Microcystis_aeruginosa_DIANCHI905_net_KBase_model (jackmeersman/ComputationalBiologyResearch): One carbon pool by folate
Organism: Microcystis aeruginosa FACHB-905 = DIANCHI905
10 reactions and 6 genes.
The model file names no subsystems; reactions are grouped by the subsystem or pathway that their identifiers have in BiGG, VMH, KEGG or MetaCyc, so a group may be only a fragment of its pathway.

1. 5-methyltetrahydrofolate:NADP+ oxidoreductase, EC 1.5.1.20
   NADP + 5-Methyltetrahydrofolate <-> NADPH + H+ + 5-10-Methylenetetrahydrofolate  (cytosol_0)
   Genes: kb|g.25797.CDS.4160

2. 5,10-methylenetetrahydrofolate:NADP+ oxidoreductase, EC 1.5.1.5
   NADP + 5-10-Methylenetetrahydrofolate <-> NADPH + 5-10-Methenyltetrahydrofolate  (cytosol_0)
   Genes: (kb|g.25797.CDS.4502) and (kb|g.25797.CDS.4502)

3. 5,10-Methenyltetrahydrofolate 5-hydrolase(decyclizing), EC 3.5.4.9
   H2O + 5-10-Methenyltetrahydrofolate <-> H+ + 10-Formyltetrahydrofolate  (cytosol_0)
   Genes: (kb|g.25797.CDS.4502) and (kb|g.25797.CDS.4502)

4. rxn03005, EC 2.1.2.2
   2 H+ + Tetrahydrofolate + N-Formyl-GAR <-> H2O + 5-10-Methenyltetrahydrofolate + GAR  (cytosol_0)
   Genes: kb|g.25797.CDS.4265

5. S Aminomethyldihydrolipoylprotein 6S tetrahydrofolate aminomethyltransferase ammonia forming, EC 2.1.2.10
   H2O + 5-10-Methenyltetrahydrofolate <-> H+ + 5-Formyltetrahydrofolate  (cytosol_0)
   Genes: kb|g.25797.CDS.4265

6. 5-Formyltetrahydrofolate:L-glutamate N-formiminotransferase, EC 2.1.2.5
   L-Glutamate + 5-Formyltetrahydrofolate <-> H+ + Tetrahydrofolate + N-Formyl-L-glutamate  (cytosol_0)
   Genes: kb|g.25797.CDS.2339 or kb|g.25797.CDS.4833

7. 5-Formyltetrahydrofolate cyclo-ligase (ADP-forming), EC 6.3.3.2
   ATP + 5-Formyltetrahydrofolate -> ADP + Phosphate + 5-10-Methenyltetrahydrofolate  (cytosol_0)
   Genes: kb|g.25797.CDS.92

8. 5-methyltetrahydrofolate:NAD+ oxidoreductase, EC 1.5.1.20
   NAD + 5-Methyltetrahydrofolate <-> NADH + H+ + 5-10-Methylenetetrahydrofolate  (cytosol_0)
   Genes: kb|g.25797.CDS.4160

9. 5,6,7,8-Tetrahydrofolate:NADP+ oxidoreductase, EC 1.5.1.3
   Dihydrofolate + H+ + NADPH -> Tetrahydrofolate + NADP  (cytosol_0)
   Genes: unknown gene

10. 5,6,7,8-Tetrahydrofolate:NAD+ oxidoreductase, EC 1.5.1.3
   2 NADH + Folate + 2 H+ -> 2 NAD + Tetrahydrofolate  (cytosol_0)
   Genes: unknown gene